A KEGG organism pathway
Organism: Staphylococcus aureus USA300-ISMMS1 (MRSA) (Prokaryotes > Bacteria > Bacilli > Staphylococcus)
Projected from a reference pathway through KEGG orthologs, so not all of it need apply to this organism.

[Reaction sequence 1]
(1) Tetrahydrofolate <=> 5,10-Methylenetetrahydrofolate. 5,10-Methylenetetrahydrofolate + Glycine + H2O <=> Tetrahydrofolate + L-Serine (R00945, EC 2.1.2.1). Catalysed by glycine hydroxymethyltransferase: glyA (AZ30_11160).
(2) 5,10-Methylenetetrahydrofolate <=> 5,10-Methenyltetrahydrofolate. 5,10-Methylenetetrahydrofolate + NADP+ <=> 5,10-Methenyltetrahydrofolate + NADPH (R01220, EC 1.5.1.5). Catalysed by methylenetetrahydrofolate dehydrogenase (NADP+) / methenyltetrahydrofolate cyclohydrolase: AZ30_05075.
(3) 5,10-Methenyltetrahydrofolate <=> 10-Formyltetrahydrofolate. 5,10-Methenyltetrahydrofolate + H2O <=> 10-Formyltetrahydrofolate + H+ (R01655, EC 3.5.4.9). Catalysed by methylenetetrahydrofolate dehydrogenase (NADP+) / methenyltetrahydrofolate cyclohydrolase: AZ30_05075.
(4) 10-Formyltetrahydrofolate <=> Tetrahydrofolate. Tetrahydrofolate + Formate + ATP <=> ADP + Orthophosphate + 10-Formyltetrahydrofolate (R00943, EC 6.3.4.3). Catalysed by formate--tetrahydrofolate ligase: AZ30_08765.

[Reaction sequence 2]
(1) Choline => Betaine aldehyde. Choline + Acceptor <=> Betaine aldehyde + Reduced acceptor (R01025, EC 1.1.99.1). Catalysed by choline dehydrogenase: AZ30_13660.
(2) Betaine aldehyde => Betaine. Betaine aldehyde + NAD+ + H2O <=> Betaine + NADH + 2 H+ (R02565, EC 1.2.1.8). Catalysed by betaine-aldehyde dehydrogenase: AZ30_13665. Alternatively: Betaine aldehyde + NADP+ + H2O <=> Betaine + NADPH + 2 H+ (R02566, EC 1.2.1.8). Catalysed by betaine-aldehyde dehydrogenase: AZ30_13665.

[Further reactions]
L-Cystathionine => L-Cysteine. L-Cystathionine + H2O <=> L-Cysteine + Ammonia + 2-Oxobutanoate (R01001, EC 4.4.1.1). Catalysed by cystathionine gamma-lyase / homocysteine desulfhydrase: AZ30_02230.
L-Methionine => S-Adenosyl-L-methionine. Orthophosphate + Diphosphate + S-Adenosyl-L-methionine <=> ATP + L-Methionine + H2O (R00177, EC 2.5.1.6). Catalysed by S-adenosylmethionine synthetase: AZ30_09050.
5-Methyltetrahydrofolate <=> Tetrahydrofolate. 5-Methyltetrahydrofolate + L-Homocysteine <=> Tetrahydrofolate + L-Methionine (R00946, EC 2.1.1.13). Catalysed by methionine synthase / methylenetetrahydrofolate reductase (NADH): AZ30_01830.
Tetrahydrofolate <=> 5,10-Methylenetetrahydrofolate. [Protein]-S8-aminomethyldihydrolipoyllysine + Tetrahydrofolate <=> Dihydrolipoylprotein + 5,10-Methylenetetrahydrofolate + Ammonia (R04125, EC 2.1.2.10). Catalysed by glycine cleavage system T protein (aminomethyltransferase): AZ30_07835.
5,10-Methylenetetrahydrofolate <=> Dihydrofolate. dUMP + 5,10-Methylenetetrahydrofolate <=> Dihydrofolate + dTMP (R02101, EC 2.1.1.45). Catalysed by thymidylate synthase: AZ30_06970.
Dihydrofolate <=> Tetrahydrofolate. Tetrahydrofolate + NAD+ <=> Dihydrofolate + NADH + H+ (R00936, EC 1.5.1.3). Catalysed by dihydrofolate reductase: AZ30_06965.
Dihydrofolate <=> Tetrahydrofolate. Tetrahydrofolate + NADP+ <=> Dihydrofolate + NADPH + H+ (R00939, EC 1.5.1.3). Catalysed by dihydrofolate reductase: AZ30_06965.
5,10-Methylenetetrahydrofolate => 5-Methyltetrahydrofolate. 5-Methyltetrahydrofolate + NAD+ <=> 5,10-Methylenetetrahydrofolate + NADH + H+ (R07168, EC 1.5.1.54). Catalysed by methionine synthase / methylenetetrahydrofolate reductase (NADH): AZ30_01830.
5,10-Methenyltetrahydrofolate => Folinic acid. Folinic acid <=> 5,10-Methenyltetrahydrofolate + H2O (R02300, EC 2.1.2.10). Catalysed by glycine cleavage system T protein (aminomethyltransferase): AZ30_07835.
Folinic acid => 5,10-Methenyltetrahydrofolate. ATP + Folinic acid + H+ <=> ADP + Orthophosphate + 5,10-Methenyltetrahydrofolate (R02301, EC 6.3.3.2). Catalysed by 5-formyltetrahydrofolate cyclo-ligase: AZ30_07900.
5,10-Methenyltetrahydrofolate => Tetrahydrofolate. 5'-Phosphoribosylglycinamide + 5,10-Methenyltetrahydrofolate + H2O <=> 5'-Phosphoribosyl-N-formylglycinamide + Tetrahydrofolate (R04326, EC 2.1.2.2). Catalysed by phosphoribosylglycinamide formyltransferase 1: AZ30_05120.
10-Formyltetrahydrofolate <=> Tetrahydrofolate. 10-Formyltetrahydrofolate + 5'-Phosphoribosylglycinamide <=> Tetrahydrofolate + 5'-Phosphoribosyl-N-formylglycinamide (R04325, EC 2.1.2.2). Catalysed by phosphoribosylglycinamide formyltransferase 1: AZ30_05120.
10-Formyltetrahydrofolate <=> Tetrahydrofolate. 10-Formyltetrahydrofolate + 1-(5'-Phosphoribosyl)-5-amino-4-imidazolecarboxamide <=> Tetrahydrofolate + 1-(5'-Phosphoribosyl)-5-formamido-4-imidazolecarboxamide (R04560, EC 2.1.2.3). Catalysed by phosphoribosylaminoimidazolecarboxamide formyltransferase / IMP cyclohydrolase: AZ30_05125.
Folate => Tetrahydrofolate. Tetrahydrofolate + 2 NAD+ <=> Folate + 2 NADH + 2 H+ (R00937, EC 1.5.1.3). Catalysed by dihydrofolate reductase: AZ30_06965.
Folate => Tetrahydrofolate. Tetrahydrofolate + 2 NADP+ <=> Folate + 2 NADPH + 2 H+ (R00940, EC 1.5.1.3). Catalysed by dihydrofolate reductase: AZ30_06965.
Folate <=> Dihydrofolate. Dihydrofolate + NAD+ <=> Folate + NADH + H+ (R02235, EC 1.5.1.3). Catalysed by dihydrofolate reductase: AZ30_06965.
Folate <=> Dihydrofolate. Dihydrofolate + NADP+ <=> Folate + NADPH + H+ (R02236, EC 1.5.1.3). Catalysed by dihydrofolate reductase: AZ30_06965.

[Other genes on the map]
AZ30_07830: glycine dehydrogenase subunit 1 [K00282; EC 1.4.4.2]
AZ30_07825: glycine dehydrogenase subunit 2 [K00283; EC 1.4.4.2]
AZ30_05235: dihydrolipoamide dehydrogenase [K00382; EC 1.8.1.4]
AZ30_07745: dihydrolipoamide dehydrogenase [K00382; EC 1.8.1.4]
AZ30_04195: glycine cleavage system protein H [K02437]

Name of this pathway: One carbon pool by folate - Staphylococcus aureus USA300-ISMMS1 (MRSA)
KEGG pathway saui00670
Class: Metabolism > Metabolism of cofactors and vitamins

[Modules complete in this genome]
Tetrahydrofolate biosynthesis, GTP => THF (M00126)
C1-unit interconversion, prokaryotes (M00140)
Betaine biosynthesis, choline => betaine (M00555)
Glycine cleavage system (M00621)
